One subsystem of Streptomyces venezuelae (jmcamza/biotech-strains-gems), a genome-scale metabolic model of Streptomyces venezuelae: 36 reactions and 29 genes.
The model file names no subsystems; reactions are grouped by the subsystem or pathway that their identifiers have in BiGG, VMH, KEGG or MetaCyc, so a group may be only a fragment of its pathway.

- H+ [cytosol] + 2 Chloride [periplasm] → 2 Chloride [cytosol] + H+ [periplasm]. Chloride transport out via proton antiport (2:1) (periplasm), no gene assigned.
- ATP [cytosol] + Co2+ [cytosol] + H2O [cytosol] → ADP [cytosol] + H+ [cytosol] + Phosphate [cytosol] + Co2+ [periplasm]. Cobalt (Co+2) ABC transporter (periplasm), encoded by WP_055643639.1 or WP_055645037.1.
- Co2+ [cytosol] + H+ [periplasm] → H+ [cytosol] + Co2+ [periplasm]. Cobalt (Co+2) transport out via proton antiport (periplasm), encoded by WP_055640451.1.
- ATP [cytosol] + Cu2+ [cytosol] + H2O [cytosol] → ADP [cytosol] + H+ [cytosol] + Phosphate [cytosol] + Cu2+ [periplasm]. Copper (Cu+2) ABC transporter (periplasm) (EC 3.6.3.4), encoded by WP_055643639.1.
- Enterochelin + UDPglucose → H+ + UDP + Enterobactin monoglycosylated in the cytosol. Glycosyl transferase, encoded by WP_055641631.1.
- UDPglucose + Enterobactin monoglycosylated → H+ + UDP + Salmochelin-S4 in the cytosol. Glycosyl transferase, encoded by WP_055641631.1.
- Reduced FMN + Isethionic acid + O2 → FMN + Glycolaldehyde + H+ + H2O + Sulfite in the cytosol. FMNH2-dependent monooxygenase (EC 1.14.14.5), encoded by WP_055644810.1.
- Reduced FMN + Methanesulfonate + O2 → Formaldehyde + FMN + H+ + H2O + Sulfite in the cytosol. FMNH2-dependent monooxygenase (methanesulfonate) (EC 1.14.14.5), encoded by WP_055644810.1.
- Ethanesulfonate + Reduced FMN + O2 → Acetaldehyde + FMN + H+ + H2O + Sulfite in the cytosol. FMNH2-dependent monooxygenase (ethanesulfonate), encoded by WP_055644810.1.
- Butanesulfonate + Reduced FMN + O2 → Butanal + FMN + H+ + H2O + Sulfite in the cytosol. FMNH2-dependent monooxygenase (butanesulfonate) (EC 1.14.14.5), encoded by WP_055644810.1.
- Reduced FMN + O2 + Sulfoacetate → FMN + Glyoxylate + H+ + H2O + Sulfite in the cytosol. FMNH2-dependent monooxygenase (sulfoacetate), encoded by WP_055644810.1.
- ATP [cytosol] + H2O [cytosol] + Fe2+ [periplasm] → ADP [cytosol] + Fe2+ [cytosol] + H+ [cytosol] + Phosphate [cytosol]. Iron (II) transport via ABC system (periplasm), encoded by WP_079037246.1.
- Enterochelin [periplasm] + H+ [periplasm] → H+ [cytosol] + Enterochelin [extracellular space]. Enterochelin transport (secretion periplasm), no gene assigned.
- ATP [cytosol] + H2O [cytosol] + Hg2+ [cytosol] → ADP [cytosol] + H+ [cytosol] + Phosphate [cytosol] + Hg2+ [periplasm]. Mercury (Hg+2) ABC transporter (periplasm), encoded by WP_055643639.1.
- ATP [cytosol] + H2O [cytosol] + Magnesium [periplasm] → ADP [cytosol] + H+ [cytosol] + Magnesium [cytosol] + Phosphate [cytosol]. Magnesium (Mg+2) ABC transporter (ubtake, periplasm) (EC 3.6.3.2), encoded by WP_055640131.1 or WP_055641471.1.
- Mn2+ [cytosol] + H+ [periplasm] → H+ [cytosol] + Mn2+ [periplasm]. Manganese (Mn+2) transport out via proton antiport (periplasm), encoded by WP_055640451.1.
- ATP [cytosol] + H2O [cytosol] + Molybdate [periplasm] → ADP [cytosol] + H+ [cytosol] + Molybdate [cytosol] + Phosphate [cytosol]. Molybdate transport via ABC system (periplasm) (EC 3.6.3.29), encoded by WP_055644840.1 and WP_055645362.1.
- Sodium [cytosol] + 2 H+ [periplasm] → 2 H+ [cytosol] + Sodium [periplasm]. Sodium proton antiporter (H:NA is 2) (periplasm), encoded by WP_055642700.1.
- Sodium [cytosol] + H+ [periplasm] → H+ [cytosol] + Sodium [periplasm]. Sodium transport out via proton antiport (cytoplasm to periplasm), encoded by WP_055639847.1 or WP_055643893.1 or WP_079037952.1.
- Ammonium [periplasm] ⇌ Ammonium [cytosol]. Ammonia reversible transport (periplasm), spontaneous (no gene).
- H+ [periplasm] + Phosphate [periplasm] ⇌ H+ [cytosol] + Phosphate [cytosol]. Phosphate reversible transport via symport (periplasm), encoded by WP_055642261.1.
- ATP [cytosol] + H2O [cytosol] + Phosphate [periplasm] → ADP [cytosol] + H+ [cytosol] + 2 Phosphate [cytosol]. Phosphate transport via ABC system (uptake, periplasm) (EC 3.6.3.27), encoded by (WP_055642257.1 and WP_055642258.1 and WP_055642259.1 and WP_079037439.1) or (WP_055642259.1 and WP_055646057.1 and WP_055646058.1 and WP_079037778.1).
- H+ [periplasm] + Salmochelin-S4 [periplasm] → H+ [cytosol] + Salmochelin-S4 [extracellular space]. Salmochelin S4 transport secretion periplasm, no gene assigned.
- H+ [periplasm] + Sulfate [periplasm] → H+ [cytosol] + Sulfate [cytosol]. Sulfate transport in via proton symport (periplasm to cytoplasm), no gene assigned.
- ATP [cytosol] + H2O [cytosol] + Zinc [cytosol] → ADP [cytosol] + H+ [cytosol] + Phosphate [cytosol] + Zinc [periplasm]. Zinc (Zn+2) ABC transporter, efflux (periplasm) (EC 3.6.3.5), encoded by WP_055643639.1.
- Zinc [cytosol] + H+ [periplasm] → H+ [cytosol] + Zinc [periplasm]. Zinc (Zn+2) transport out via proton antiport (periplasm), encoded by WP_055640451.1.
- ATP [cytosol] + Cadmium [cytosol] + H2O [cytosol] → ADP [cytosol] + H+ [cytosol] + Phosphate [cytosol] + Cadmium [periplasm]. Cadmium (Cd+2) ABC transporter (periplasm) (EC 3.6.3.46), encoded by WP_055643639.1.
- Cadmium [periplasm] → Cadmium [cytosol]. Cadmium (+2) transport in via permease (no H+), no gene assigned.
- Cadmium [cytosol] + H+ [periplasm] → H+ [cytosol] + Cadmium [periplasm]. Cadmium (Cd+2) transport out via proton antiport (periplasm), encoded by WP_055640451.1.
- H+ [periplasm] + Potassium [periplasm] → H+ [cytosol] + Potassium [cytosol]. Potassium transport in via proton symport (periplasm), encoded by WP_024758514.1 or WP_079037512.1.
- Potassium [cytosol] + H+ [periplasm] → H+ [cytosol] + Potassium [periplasm]. Potassium transport out via proton antiport (periplasm), encoded by WP_055640110.1 or WP_055643893.1.
- ATP [cytosol] + H2O [cytosol] + Nickel [cytosol] → ADP [cytosol] + H+ [cytosol] + Phosphate [cytosol] + Nickel [periplasm]. Nickle (Ni+2) ABC transporter (periplasm) (EC 3.6.3.24), encoded by WP_055643639.1.
- ATP [cytosol] + H2O [cytosol] + Nickel [periplasm] → ADP [cytosol] + H+ [cytosol] + Nickel [cytosol] + Phosphate [cytosol]. Nickel transport via ABC system (uptake, periplasm) (EC 3.6.3.24), encoded by WP_055642999.1 and WP_055643000.1 and WP_055646241.1.
- Nickel [cytosol] + H+ [periplasm] → H+ [cytosol] + Nickel [periplasm]. Nickle (Ni+2) transport out via proton antiport (periplasm), encoded by WP_055640451.1.
- H+ [periplasm] + Nitrite [periplasm] ⇌ H+ [cytosol] + Nitrite [cytosol]. Nitrite transport in via proton symport, reversible (periplasm), encoded by WP_055646236.1.
- Nitrite [cytosol] + Nitrate [periplasm] → Nitrate [cytosol] + Nitrite [periplasm]. Nitrate transport in via nitrite antiport (periplasm), encoded by WP_055646236.1.

Genes: WP_055643639.1, WP_055640451.1, WP_055645037.1, WP_055641631.1, WP_055644810.1, WP_079037246.1, WP_024758514.1, WP_079037512.1, WP_055640110.1, WP_055643893.1, WP_055640131.1, WP_055641471.1, WP_055644840.1, WP_055645362.1, WP_055642700.1, WP_055639847.1, WP_079037952.1, WP_055642999.1, WP_055643000.1, WP_055646241.1, WP_055646236.1, WP_055642261.1, WP_055642257.1, WP_055642258.1, WP_055642259.1, WP_079037439.1, WP_055646057.1, WP_055646058.1, WP_079037778.1

Subsystem: Inorganic Ion Transport and Metabolism